Glycolysis / Gluconeogenesis in Lactiplantibacillus plantarum WHE 92
Subsystem of Lactobacillus plantarum WHE 92 (Tjmoutinho/Lactobacillus), a genome-scale metabolic model of Lactiplantibacillus plantarum WHE 92. It holds 21 reactions and 47 genes.
The model file names no subsystems; reactions are grouped by the subsystem or pathway that their identifiers have in BiGG, VMH, KEGG or MetaCyc, so a group may be only a fragment of its pathway.

1. ATP:oxaloacetate carboxy-lyase (transphosphorylating;phosphoenolpyruvate-forming) (rxn00247_c), EC 4.1.1.49
   ATP + Oxaloacetate => ADP + CO2 + Phosphoenolpyruvate  (cytosol)
   Genes: 1390373_._4_._peg_._41 or 1390373_._4_._peg_._42

2. ITP:oxaloacetate carboxy-lyase (adding ITP; phosphoenolpyruvate-forming) (rxn00519_c), EC 4.1.1.32
   Oxaloacetate + ITP <=> CO2 + Phosphoenolpyruvate + IDP  (cytosol)
   Genes: 1390373_._4_._peg_._540

3. 2-phospho-D-glycerate hydro-lyase (phosphoenolpyruvate-forming) (rxn00459_c), EC 4.2.1.11
   2-Phospho-D-glycerate <=> H2O + Phosphoenolpyruvate  (cytosol)
   Genes: 1390373_._4_._peg_._2723 or 1390373_._4_._peg_._657 or 1390373_._4_._peg_._658

4. Salicin 6-phosphate glucohydrolase (rxn03482_c), EC 3.2.1.86
   H2O + Salicin-6P => beta-D-Glucose 6-phosphate + Saligenin  (cytosol)
   Genes: (1390373_._4_._peg_._1083 or 1390373_._4_._peg_._1510 or 1390373_._4_._peg_._1511 or 1390373_._4_._peg_._1512 or 1390373_._4_._peg_._2047 or 1390373_._4_._peg_._2048 or 1390373_._4_._peg_._2423 or 1390373_._4_._peg_._2424 or 1390373_._4_._peg_._2492 or 1390373_._4_._peg_._2631 or 1390373_._4_._peg_._2632) or (1390373_._4_._peg_._1083 or 1390373_._4_._peg_._1510 or 1390373_._4_._peg_._1511 or 1390373_._4_._peg_._1512 or 1390373_._4_._peg_._2047 or 1390373_._4_._peg_._2048 or 1390373_._4_._peg_._2423 or 1390373_._4_._peg_._2424 or 1390373_._4_._peg_._2492 or 1390373_._4_._peg_._2631 or 1390373_._4_._peg_._2632)

5. beta-D-Glucose 6-phosphate ketol-isomerase (rxn02380_c), EC 5.3.1.9
   beta-D-Glucose 6-phosphate <=> D-fructose-6-phosphate  (cytosol)
   Genes: 1390373_._4_._peg_._984

6. ATP:beta-D-glucose 6-phosphotransferase (rxn01169_c), EC 2.7.1.1, 2.7.1.2
   ATP + beta-D-Glucose <=> ADP + H+ + beta-D-Glucose 6-phosphate  (cytosol)
   Genes: 1390373_._4_._peg_._584

7. alpha-D-Glucose 6-phosphate ketol-isomerase (rxn01977_c), EC 5.1.3.15, 5.3.1.9
   D-glucose-6-phosphate <=> beta-D-Glucose 6-phosphate  (cytosol)
   Genes: 1390373_._4_._peg_._984

8. D-Glyceraldehyde-3-phosphate:NAD+ oxidoreductase(phosphorylating) (rxn00781_c), EC 1.2.1.12, 1.2.1.59
   NAD + Phosphate + Glyceraldehyde3-phosphate <=> NADH + H+ + 1,3-Bisphospho-D-glycerate  (cytosol)
   Genes: 1390373_._4_._peg_._2720

9. ATP:3-phospho-D-glycerate 1-phosphotransferase (rxn01100_c), EC 2.7.2.3
   ATP + 3-Phosphoglycerate <=> ADP + 1,3-Bisphospho-D-glycerate  (cytosol)
   Genes: 1390373_._4_._peg_._2721

10. GTP:oxaloacetate carboxy-lyase (adding GTP;phosphoenolpyruvate-forming) (rxn00305_c), EC 4.1.1.32
   Oxaloacetate + GTP => CO2 + GDP + Phosphoenolpyruvate  (cytosol)
   Genes: 1390373_._4_._peg_._540

11. (S)-Lactate:NAD+ oxidoreductase (rxn00499_c), EC 1.1.1.27
   NAD + L-Lactate <=> NADH + Pyruvate + H+  (cytosol)
   Genes: (1390373_._4_._peg_._1600 or 1390373_._4_._peg_._1601 or 1390373_._4_._peg_._1974 or 1390373_._4_._peg_._3114 or 1390373_._4_._peg_._3115 or 1390373_._4_._peg_._3152 or 1390373_._4_._peg_._3295) or (1390373_._4_._peg_._1600 or 1390373_._4_._peg_._1601 or 1390373_._4_._peg_._1974 or 1390373_._4_._peg_._3114 or 1390373_._4_._peg_._3115 or 1390373_._4_._peg_._3152 or 1390373_._4_._peg_._3295)

12. pyruvate:thiamin diphosphate acetaldehydetransferase (decarboxylating) (rxn00011_c), EC 1.2.4.1, 2.2.1.6, 4.1.1.1
   Pyruvate + TPP + H+ => CO2 + 2-Hydroxyethyl-ThPP  (cytosol)
   Genes: (1390373_._4_._peg_._3478 or 1390373_._4_._peg_._3479) or (1390373_._4_._peg_._173 and 1390373_._4_._peg_._174)

13. 2-(alpha-Hydroxyethyl)thiamine diphosphate:lipoamide (rxn02342_c), EC 1.2.4.1
   Lipoamide + 2-Hydroxyethyl-ThPP <=> TPP + S-Acetyldihydrolipoamide  (cytosol)
   Genes: 1390373_._4_._peg_._173 and 1390373_._4_._peg_._174

14. acetyl-CoA:enzyme N6-(dihydrolipoyl)lysine S-acetyltransferase (rxn01871_c), EC 2.3.1.12
   Acetyl-CoA + Dihydrolipoamide <=> CoA + S-Acetyldihydrolipoamide  (cytosol)
   Genes: 1390373_._4_._peg_._175 or 1390373_._4_._peg_._176

15. D-glyceraldehyde-3-phosphate aldose-ketose-isomerase (rxn00747_c), EC 5.3.1.1
   Glyceraldehyde3-phosphate <=> Glycerone-phosphate  (cytosol)
   Genes: 1390373_._4_._peg_._2722

16. Arbutin 6-phosphate glucohydrolase (rxn03481_c), EC 3.2.1.86
   H2O + Arbutin-6P => Quinol + beta-D-Glucose 6-phosphate  (cytosol)
   Genes: (1390373_._4_._peg_._1083 or 1390373_._4_._peg_._1510 or 1390373_._4_._peg_._1511 or 1390373_._4_._peg_._1512 or 1390373_._4_._peg_._2047 or 1390373_._4_._peg_._2048 or 1390373_._4_._peg_._2423 or 1390373_._4_._peg_._2424 or 1390373_._4_._peg_._2492 or 1390373_._4_._peg_._2631 or 1390373_._4_._peg_._2632) or (1390373_._4_._peg_._1083 or 1390373_._4_._peg_._1510 or 1390373_._4_._peg_._1511 or 1390373_._4_._peg_._1512 or 1390373_._4_._peg_._2047 or 1390373_._4_._peg_._2048 or 1390373_._4_._peg_._2423 or 1390373_._4_._peg_._2424 or 1390373_._4_._peg_._2492 or 1390373_._4_._peg_._2631 or 1390373_._4_._peg_._2632)

17. 2-Phospho-D-glycerate 2,3-phosphomutase (rxn01106_c), EC 5.4.2.1, 5.4.2.11, 5.4.2.12
   2-Phospho-D-glycerate <=> 3-Phosphoglycerate  (cytosol)
   Genes: 1390373_._4_._peg_._1347 or 1390373_._4_._peg_._1533

18. Ethanol:NAD+ oxidoreductase (rxn00543_c), EC 1.1.1.1, 1.1.1.71
   NAD + Ethanol <=> NADH + H+ + Acetaldehyde  (cytosol)
   Genes: (1390373_._4_._peg_._1631 or 1390373_._4_._peg_._1632 or 1390373_._4_._peg_._2003 or 1390373_._4_._peg_._216 or 1390373_._4_._peg_._2844 or 1390373_._4_._peg_._476) or (1390373_._4_._peg_._1631 or 1390373_._4_._peg_._1632 or 1390373_._4_._peg_._2003 or 1390373_._4_._peg_._216 or 1390373_._4_._peg_._2844 or 1390373_._4_._peg_._476)

19. Acetaldehyde:NAD+ oxidoreductase (rxn00506_c), EC 1.2.1.3, 1.2.1.5
   H2O + NAD + Acetaldehyde => NADH + Acetate + 2 H+  (cytosol)
   Genes: 1390373_._4_._peg_._3248

20. alpha-D-Glucose 1-phosphate 1,6-phosphomutase (rxn00704_c), EC 5.4.2.2, 5.4.2.5
   Glucose-1-phosphate <=> D-glucose-6-phosphate  (cytosol)
   Genes: 1390373_._4_._peg_._1839 or 1390373_._4_._peg_._3227

21. D-glucose 1-epimerase (rxn01171_c), EC 5.1.3.3
   D-Glucose <=> beta-D-Glucose  (cytosol)
   Genes: 1390373_._4_._peg_._2450

Genes: 1390373_._4_._peg_._41, 1390373_._4_._peg_._42, 1390373_._4_._peg_._173, 1390373_._4_._peg_._174, 1390373_._4_._peg_._540, 1390373_._4_._peg_._1083, 1390373_._4_._peg_._1510, 1390373_._4_._peg_._1511, 1390373_._4_._peg_._1512, 1390373_._4_._peg_._2047, 1390373_._4_._peg_._2048, 1390373_._4_._peg_._2423, 1390373_._4_._peg_._2424, 1390373_._4_._peg_._2492, 1390373_._4_._peg_._2631, 1390373_._4_._peg_._2632, 1390373_._4_._peg_._2720, 1390373_._4_._peg_._3248, 1390373_._4_._peg_._984, 1390373_._4_._peg_._1600, 1390373_._4_._peg_._1601, 1390373_._4_._peg_._1974, 1390373_._4_._peg_._3114, 1390373_._4_._peg_._3115, 1390373_._4_._peg_._3152, 1390373_._4_._peg_._3295, 1390373_._4_._peg_._2722, 1390373_._4_._peg_._175, 1390373_._4_._peg_._176, 1390373_._4_._peg_._584, 1390373_._4_._peg_._2721, 1390373_._4_._peg_._1347, 1390373_._4_._peg_._1533, 1390373_._4_._peg_._1631, 1390373_._4_._peg_._1632, 1390373_._4_._peg_._2003, 1390373_._4_._peg_._216, 1390373_._4_._peg_._2844, 1390373_._4_._peg_._476, 1390373_._4_._peg_._3478, 1390373_._4_._peg_._3479, 1390373_._4_._peg_._2723, 1390373_._4_._peg_._657, 1390373_._4_._peg_._658, 1390373_._4_._peg_._1839, 1390373_._4_._peg_._3227, 1390373_._4_._peg_._2450